One subsystem of 2015_09_22_model (marichards/methanococcus), a genome-scale metabolic model of an organism or community that the file does not name: 5 reactions and 5 genes.

1. (2R)-O-phospho-3-sulfolactate sulfo-lyase, EC 4.4.1.19
   Sulfite + Phosphoenolpyruvate -> (2R)-Phosphosulfolactate  (cytosol)
   Genes: mmp0273

2. (R)-2-phospho-3-sulfolactate phosphohydrolase, EC 3.1.3.71
   H2O + (2R)-Phosphosulfolactate -> H+ + Phosphate + (2R)-3-Sulfolactate  (cytosol)
   Genes: mmp0161

3. (R)-2-hydroxyacid:NAD+ oxidoreductase, EC 1.1.1.272
   NAD + (2R)-3-Sulfolactate <-> H+ + NADH + 3-Sulfopyruvate  (cytosol)
   Genes: mmp1133

4. sulfopyruvate carboxy-lyase, EC 4.1.1.79
   H+ + 3-Sulfopyruvate -> CO2 + Sulfoacetaldehyde  (cytosol)
   Genes: mmp0411 and mmp1689

5. Coenzyme M synthesis
   H2S + H2 + Sulfoacetaldehyde -> H2O + CoM  (cytosol)

Subsystem: Coenzyme M Biosynthesis